Nucleotides and nucleic acids in an organism or community that the file does not name
Subsystem of SRR9275425.asm1 (Gibbons-Lab/2021_microbiome_course_data), a genome-scale metabolic model of an organism or community that the file does not name. It holds 8 reactions and 3 genes.
The model file names no subsystems; reactions are grouped by the subsystem or pathway that their identifiers have in BiGG, VMH, KEGG or MetaCyc, so a group may be only a fragment of its pathway.

1. NAD kinase  GTP, EC 2.7.1.23
   GTP + NAD+ -> GDP + H+ + NADP+  (cytosol)
   Genes: k141_36_110

2. NAD kinase  dATP, EC 2.7.1.23
   DATP + NAD+ -> DADP + H+ + NADP+  (cytosol)
   Genes: k141_36_110

3. NAD kinase  dGTP, EC 2.7.1.23
   DGTP + NAD+ -> DGDP + H+ + NADP+  (cytosol)
   Genes: k141_36_110

4. NAD kinase  dCTP, EC 2.7.1.23
   DCTP + NAD+ -> DCDP + H+ + NADP+  (cytosol)
   Genes: k141_36_110

5. NAD kinase  dTTP, EC 2.7.1.23
   DTTP + NAD+ -> DTDP + H+ + NADP+  (cytosol)
   Genes: k141_36_110

6. Phosphoribosylformylglycinamidine synthase, EC 6.3.5.3
   ATP + N2-Formyl-N1-(5-phospho-D-ribosyl)glycinamide + L-Glutamine + H2O -> ADP + 2-(Formamido)-N1-(5-phospho-D-ribosyl)acetamidine + L-Glutamate + 2 H+ + Phosphate  (cytosol)
   Genes: k141_36_47

7. Phosphoribosylaminoimidazole synthetase, EC 6.3.3.1
   ATP + 2-(Formamido)-N1-(5-phospho-D-ribosyl)acetamidine -> ADP + 5-amino-1-(5-phospho-D-ribosyl)imidazole + H+ + Phosphate  (cytosol)
   Genes: k141_36_30

8. Uricase, EC 1.7.3.3
   2 H2O + O2 + Urate -> Allantoin + CO2 + Hydrogen peroxide  (cytosol)

Genes: k141_36_110, k141_36_30, k141_36_47